Fatty acid metabolism - Corynebacterium argentoratense
KEGG pathway caz01212
Organism: Corynebacterium argentoratense (Prokaryotes > Bacteria > Actinomycetota > Corynebacterium)
Derived from the reference map by orthology, which does not show that the pathway is active here.
Class: Pathway map

[Fatty acid biosynthesis, elongation (module M00083, complete in this genome)]
(1) Acetyl-[acyl-carrier protein] + Malonyl-[acyl-carrier protein] => Acetoacetyl-[acp]. Acetyl-[acyl-carrier protein] + Malonyl-[acyl-carrier protein] <=> Acetoacetyl-[acp] + CO2 + Acyl-carrier protein (R04355, EC 2.3.1.-). Catalysed by fatty acid synthase, bacteria type: CARG_01600.
(2) Acetoacetyl-[acp] => (3R)-3-Hydroxybutanoyl-[acyl-carrier protein]. (3R)-3-Hydroxybutanoyl-[acyl-carrier protein] + NADP+ <=> Acetoacetyl-[acp] + NADPH + H+ (R04533, EC 1.1.1.100, 2.3.1.-). Catalysed by 3-oxoacyl-[acyl-carrier protein] reductase: CARG_01335; fatty acid synthase, bacteria type: CARG_01600.
(3) (3R)-3-Hydroxybutanoyl-[acyl-carrier protein] => But-2-enoyl-[acyl-carrier protein]. (3R)-3-Hydroxybutanoyl-[acyl-carrier protein] <=> But-2-enoyl-[acyl-carrier protein] + H2O (R04428, EC 2.3.1.-). Catalysed by fatty acid synthase, bacteria type: CARG_01600.
(4) But-2-enoyl-[acyl-carrier protein] => Butyryl-[acp]. Butyryl-[acp] + NAD+ <=> But-2-enoyl-[acyl-carrier protein] + NADH + H+ (R04429, EC 2.3.1.-). Catalysed by fatty acid synthase, bacteria type: CARG_01600.
(5) Butyryl-[acp] + Malonyl-[acyl-carrier protein] => 3-Oxohexanoyl-[acp]. Butyryl-[acp] + Malonyl-[acyl-carrier protein] <=> 3-Oxohexanoyl-[acp] + CO2 + Acyl-carrier protein (R04952, EC 2.3.1.-). Catalysed by fatty acid synthase, bacteria type: CARG_01600.
(6) 3-Oxohexanoyl-[acp] => (3R)-3-Hydroxyhexanoyl-[acyl-carrier protein]. (3R)-3-Hydroxyhexanoyl-[acyl-carrier protein] + NADP+ <=> 3-Oxohexanoyl-[acp] + NADPH + H+ (R04953, EC 1.1.1.100, 2.3.1.-). Catalysed by 3-oxoacyl-[acyl-carrier protein] reductase: CARG_01335; fatty acid synthase, bacteria type: CARG_01600.
(7) (3R)-3-Hydroxyhexanoyl-[acyl-carrier protein] => trans-Hex-2-enoyl-[acp]. (3R)-3-Hydroxyhexanoyl-[acyl-carrier protein] <=> trans-Hex-2-enoyl-[acp] + H2O (R04954, EC 2.3.1.-). Catalysed by fatty acid synthase, bacteria type: CARG_01600.
(8) trans-Hex-2-enoyl-[acp] => Hexanoyl-[acp]. Hexanoyl-[acp] + NAD+ <=> trans-Hex-2-enoyl-[acp] + NADH + H+ (R04955, EC 2.3.1.-). Catalysed by fatty acid synthase, bacteria type: CARG_01600.
(9) Hexanoyl-[acp] + Malonyl-[acyl-carrier protein] => 3-Oxooctanoyl-[acp]. Hexanoyl-[acp] + Malonyl-[acyl-carrier protein] <=> 3-Oxooctanoyl-[acp] + CO2 + Acyl-carrier protein (R04957, EC 2.3.1.-). Catalysed by fatty acid synthase, bacteria type: CARG_01600.
(10) 3-Oxooctanoyl-[acp] => (3R)-3-Hydroxyoctanoyl-[acyl-carrier protein]. (3R)-3-Hydroxyoctanoyl-[acyl-carrier protein] + NADP+ <=> 3-Oxooctanoyl-[acp] + NADPH + H+ (R04536, EC 1.1.1.100, 2.3.1.-). Catalysed by 3-oxoacyl-[acyl-carrier protein] reductase: CARG_01335; fatty acid synthase, bacteria type: CARG_01600.
(11) (3R)-3-Hydroxyoctanoyl-[acyl-carrier protein] => trans-Oct-2-enoyl-[acp]. (3R)-3-Hydroxyoctanoyl-[acyl-carrier protein] <=> trans-Oct-2-enoyl-[acp] + H2O (R04537, EC 2.3.1.-). Catalysed by fatty acid synthase, bacteria type: CARG_01600.
(12) trans-Oct-2-enoyl-[acp] => Octanoyl-[acp]. Octanoyl-[acp] + NAD+ <=> trans-Oct-2-enoyl-[acp] + NADH + H+ (R04958, EC 2.3.1.-). Catalysed by fatty acid synthase, bacteria type: CARG_01600.
(13) Octanoyl-[acp] + Malonyl-[acyl-carrier protein] => 3-Oxodecanoyl-[acp]. Octanoyl-[acp] + Malonyl-[acyl-carrier protein] <=> 3-Oxodecanoyl-[acp] + CO2 + Acyl-carrier protein (R04960, EC 2.3.1.-). Catalysed by fatty acid synthase, bacteria type: CARG_01600.
(14) 3-Oxodecanoyl-[acp] => (3R)-3-Hydroxydecanoyl-[acyl-carrier protein]. (3R)-3-Hydroxydecanoyl-[acyl-carrier protein] + NADP+ <=> 3-Oxodecanoyl-[acp] + NADPH (R04534, EC 1.1.1.100, 2.3.1.-). Catalysed by 3-oxoacyl-[acyl-carrier protein] reductase: CARG_01335; fatty acid synthase, bacteria type: CARG_01600.
(15) (3R)-3-Hydroxydecanoyl-[acyl-carrier protein] => trans-Dec-2-enoyl-[acp]. (3R)-3-Hydroxydecanoyl-[acyl-carrier protein] <=> trans-Dec-2-enoyl-[acp] + H2O (R04535, EC 2.3.1.-). Catalysed by fatty acid synthase, bacteria type: CARG_01600.
(16) trans-Dec-2-enoyl-[acp] => Decanoyl-[acp]. Decanoyl-[acp] + NAD+ <=> trans-Dec-2-enoyl-[acp] + NADH + H+ (R04961, EC 2.3.1.-). Catalysed by fatty acid synthase, bacteria type: CARG_01600.
(17) Decanoyl-[acp] + Malonyl-[acyl-carrier protein] => 3-Oxododecanoyl-[acp]. Decanoyl-[acp] + Malonyl-[acyl-carrier protein] <=> 3-Oxododecanoyl-[acp] + CO2 + Acyl-carrier protein (R04963, EC 2.3.1.-). Catalysed by fatty acid synthase, bacteria type: CARG_01600.
(18) 3-Oxododecanoyl-[acp] => (3R)-3-Hydroxydodecanoyl-[acyl-carrier protein]. (3R)-3-Hydroxydodecanoyl-[acyl-carrier protein] + NADP+ <=> 3-Oxododecanoyl-[acp] + NADPH + H+ (R04964, EC 1.1.1.100, 2.3.1.-). Catalysed by 3-oxoacyl-[acyl-carrier protein] reductase: CARG_01335; fatty acid synthase, bacteria type: CARG_01600.
(19) (3R)-3-Hydroxydodecanoyl-[acyl-carrier protein] => trans-Dodec-2-enoyl-[acp]. (3R)-3-Hydroxydodecanoyl-[acyl-carrier protein] <=> trans-Dodec-2-enoyl-[acp] + H2O (R04965, EC 2.3.1.-). Catalysed by fatty acid synthase, bacteria type: CARG_01600.
(20) trans-Dodec-2-enoyl-[acp] => Dodecanoyl-[acyl-carrier protein]. Dodecanoyl-[acyl-carrier protein] + NAD+ <=> trans-Dodec-2-enoyl-[acp] + NADH + H+ (R04724, EC 2.3.1.-). Catalysed by fatty acid synthase, bacteria type: CARG_01600.
(21) Dodecanoyl-[acyl-carrier protein] + Malonyl-[acyl-carrier protein] => 3-Oxotetradecanoyl-[acp]. Dodecanoyl-[acyl-carrier protein] + Malonyl-[acyl-carrier protein] <=> 3-Oxotetradecanoyl-[acp] + CO2 + Acyl-carrier protein (R04726, EC 2.3.1.-). Catalysed by fatty acid synthase, bacteria type: CARG_01600.
(22) 3-Oxotetradecanoyl-[acp] => (3R)-3-Hydroxytetradecanoyl-[acyl-carrier protein]. (3R)-3-Hydroxytetradecanoyl-[acyl-carrier protein] + NADP+ <=> 3-Oxotetradecanoyl-[acp] + NADPH + H+ (R04566, EC 1.1.1.100, 2.3.1.-). Catalysed by 3-oxoacyl-[acyl-carrier protein] reductase: CARG_01335; fatty acid synthase, bacteria type: CARG_01600.
(23) (3R)-3-Hydroxytetradecanoyl-[acyl-carrier protein] => trans-Tetradec-2-enoyl-[acp]. (3R)-3-Hydroxytetradecanoyl-[acyl-carrier protein] <=> trans-Tetradec-2-enoyl-[acp] + H2O (R04568, EC 2.3.1.-). Catalysed by fatty acid synthase, bacteria type: CARG_01600.
(24) trans-Tetradec-2-enoyl-[acp] => Tetradecanoyl-[acp]. Tetradecanoyl-[acp] + NAD+ <=> trans-Tetradec-2-enoyl-[acp] + NADH + H+ (R04966, EC 2.3.1.-). Catalysed by fatty acid synthase, bacteria type: CARG_01600.
(25) Tetradecanoyl-[acp] + Malonyl-[acyl-carrier protein] => 3-Oxohexadecanoyl-[acp]. Tetradecanoyl-[acp] + Malonyl-[acyl-carrier protein] <=> 3-Oxohexadecanoyl-[acp] + CO2 + Acyl-carrier protein (R04968, EC 2.3.1.-). Catalysed by fatty acid synthase, bacteria type: CARG_01600.
(26) 3-Oxohexadecanoyl-[acp] => (3R)-3-Hydroxypalmitoyl-[acyl-carrier protein]. (3R)-3-Hydroxypalmitoyl-[acyl-carrier protein] + NADP+ <=> 3-Oxohexadecanoyl-[acp] + NADPH + H+ (R04543, EC 1.1.1.100, 2.3.1.-). Catalysed by 3-oxoacyl-[acyl-carrier protein] reductase: CARG_01335; fatty acid synthase, bacteria type: CARG_01600.
(27) (3R)-3-Hydroxypalmitoyl-[acyl-carrier protein] => trans-Hexadec-2-enoyl-[acp]. (3R)-3-Hydroxypalmitoyl-[acyl-carrier protein] <=> trans-Hexadec-2-enoyl-[acp] + H2O (R04544, EC 2.3.1.-). Catalysed by fatty acid synthase, bacteria type: CARG_01600.
(28) trans-Hexadec-2-enoyl-[acp] => Hexadecanoyl-[acp]. Hexadecanoyl-[acp] + NAD+ <=> trans-Hexadec-2-enoyl-[acp] + NADH + H+ (R04969, EC 2.3.1.-). Catalysed by fatty acid synthase, bacteria type: CARG_01600.

[Fatty acid biosynthesis, initiation (module M00082, partly present)]
(1) Acetyl-CoA => Malonyl-CoA. ATP + Acetyl-CoA + HCO3- <=> ADP + Orthophosphate + Malonyl-CoA (R00742, EC 6.4.1.2). Catalysed by acetyl-CoA/propionyl-CoA/long-chain acyl-CoA carboxylase, biotin carboxylase, biotin carboxyl carrier protein: CARG_07740.
(2) Malonyl-CoA => Malonyl-[acyl-carrier protein]. Malonyl-CoA + Acyl-carrier protein <=> CoA + Malonyl-[acyl-carrier protein] (R01626, EC 2.3.1.-). Catalysed by fatty acid synthase, bacteria type: CARG_01600.
(3) From the substrate of step 1: Acetyl-CoA => Acetyl-[acyl-carrier protein]. Acetyl-CoA + Acyl-carrier protein <=> CoA + Acetyl-[acyl-carrier protein] (R01624, EC 2.3.1.-). Catalysed by fatty acid synthase, bacteria type: CARG_01600.
(4) Acetyl-[acyl-carrier protein] + Malonyl-[acyl-carrier protein] => Acetoacetyl-[acp]. Reaction R04355 (CARG_01600), as in step 1 of module M00083.

[Further reactions]
- trans-Hexadec-2-enoyl-CoA <=> (S)-3-Hydroxyhexadecanoyl-CoA. (S)-3-Hydroxyhexadecanoyl-CoA <=> trans-Hexadec-2-enoyl-CoA + H2O (R04738, EC 4.2.1.17). Catalysed by enoyl-CoA hydratase: CARG_08380.
- trans-Tetradec-2-enoyl-CoA <=> (S)-3-Hydroxytetradecanoyl-CoA. (S)-3-Hydroxytetradecanoyl-CoA <=> trans-Tetradec-2-enoyl-CoA + H2O (R04740, EC 4.2.1.17). Catalysed by enoyl-CoA hydratase: CARG_08380.
- 2-trans-Dodecenoyl-CoA <=> (S)-3-Hydroxydodecanoyl-CoA. (S)-3-Hydroxydodecanoyl-CoA <=> 2-trans-Dodecenoyl-CoA + H2O (R04170, EC 4.2.1.17). Catalysed by enoyl-CoA hydratase: CARG_08380.
- trans-Dec-2-enoyl-CoA <=> (S)-Hydroxydecanoyl-CoA. (S)-Hydroxydecanoyl-CoA <=> trans-Dec-2-enoyl-CoA + H2O (R04744, EC 4.2.1.17). Catalysed by enoyl-CoA hydratase: CARG_08380.
- trans-Oct-2-enoyl-CoA <=> (S)-3-Hydroxyoctanoyl-CoA. (S)-3-Hydroxyoctanoyl-CoA <=> trans-Oct-2-enoyl-CoA + H2O (R04746, EC 4.2.1.17). Catalysed by enoyl-CoA hydratase: CARG_08380.
- trans-Hex-2-enoyl-CoA <=> (S)-Hydroxyhexanoyl-CoA. (S)-Hydroxyhexanoyl-CoA <=> trans-Hex-2-enoyl-CoA + H2O (R04749, EC 4.2.1.17). Catalysed by enoyl-CoA hydratase: CARG_08380.
- 3-Oxohexanoyl-CoA <=> Butanoyl-CoA + Acetyl-CoA. Acetyl-CoA + Butanoyl-CoA <=> CoA + 3-Oxohexanoyl-CoA (R01177, EC 2.3.1.9). Catalysed by acetyl-CoA C-acetyltransferase: CARG_08375.
- Crotonoyl-CoA <=> (S)-3-Hydroxybutanoyl-CoA. (S)-3-Hydroxybutanoyl-CoA <=> Crotonoyl-CoA + H2O (R03026, EC 4.2.1.17). Catalysed by enoyl-CoA hydratase: CARG_08380.
- Acetoacetyl-CoA <=> Acetyl-CoA. 2 Acetyl-CoA <=> CoA + Acetoacetyl-CoA (R00238, EC 2.3.1.9). Catalysed by acetyl-CoA C-acetyltransferase: CARG_08375.
- Hexadecanoic acid => Palmitoyl-CoA. ATP + Hexadecanoic acid + CoA <=> AMP + Palmitoyl-CoA + Diphosphate (R01280, EC 6.2.1.3). Catalysed by long-chain-fatty-acid---CoA ligase: CARG_00865, CARG_07200.
- Hexadecanoyl-[acp] => 3-Oxostearoyl-[acp]. Hexadecanoyl-[acp] + Malonyl-[acyl-carrier protein] <=> 3-Oxostearoyl-[acp] + Acyl-carrier protein + CO2 (R07762, EC 2.3.1.-). Catalysed by fatty acid synthase, bacteria type: CARG_01600.
- 3-Oxostearoyl-[acp] => (3R)-3-Hydroxyoctadecanoyl-[acyl-carrier protein]. 3-Oxostearoyl-[acp] + NADPH + H+ <=> (3R)-3-Hydroxyoctadecanoyl-[acyl-carrier protein] + NADP+ (R07763, EC 1.1.1.100, 2.3.1.-). Catalysed by 3-oxoacyl-[acyl-carrier protein] reductase: CARG_01335; fatty acid synthase, bacteria type: CARG_01600.
- (3R)-3-Hydroxyoctadecanoyl-[acyl-carrier protein] => (2E)-Octadecenoyl-[acp]. (3R)-3-Hydroxyoctadecanoyl-[acyl-carrier protein] <=> (2E)-Octadecenoyl-[acp] + H2O (R07764, EC 2.3.1.-). Catalysed by fatty acid synthase, bacteria type: CARG_01600.
- (2E)-Octadecenoyl-[acp] => Octadecanoyl-[acyl-carrier protein]. (2E)-Octadecenoyl-[acp] + NADH + H+ <=> Octadecanoyl-[acyl-carrier protein] + NAD+ (R07765, EC 2.3.1.-). Catalysed by fatty acid synthase, bacteria type: CARG_01600.
- Hexadecanoyl-[acp] => Palmitoyl-CoA. Hexadecanoyl-[acp] + CoA <=> Palmitoyl-CoA + Acyl-carrier protein (R10700, EC 2.3.1.-). Catalysed by fatty acid synthase, bacteria type: CARG_01600.
- Links Stearoyl-CoA and Oleoyl-CoA. Stearoyl-CoA + NADPH + H+ + Oxygen <=> Oleoyl-CoA + NADP+ + 2 H2O (R12048, EC 1.14.19.-). Catalysed by NADPH-dependent stearoyl-CoA 9-desaturase: CARG_01890; stearoyl-CoA 9-desaturase NADPH oxidoreductase: CARG_01885.

[Modules complete in this genome]
- beta-Oxidation, acyl-CoA synthesis (M00086)
- Fatty acid biosynthesis, elongation (M00083)
